Alanine, aspartate and glutamate metabolism - Micavibrio aeruginosavorus EPB
KEGG pathway man00250
Organism: Micavibrio aeruginosavorus EPB (Prokaryotes > Bacteria > Bdellovibrionota > Micavibrio)
Projected from a reference pathway through KEGG orthologs, so not all of it need apply to this organism.
Class: Metabolism > Amino acid metabolism

[Reactions]
* Succinate semialdehyde => Succinate. Succinate semialdehyde + NAD+ + H2O <=> Succinate + NADH + H+ (R00713, EC 1.2.1.16). Catalysed by succinate-semialdehyde dehydrogenase / glutarate-semialdehyde dehydrogenase: A11S_98.
* Succinate semialdehyde => Succinate. Succinate semialdehyde + NADP+ + H2O <=> Succinate + NADPH + H+ (R00714, EC 1.2.1.16, 1.2.1.79). Catalysed by succinate-semialdehyde dehydrogenase / glutarate-semialdehyde dehydrogenase: A11S_98.
* L-Glutamate <=> Ammonia + 2-Oxoglutarate. L-Glutamate + NAD+ + H2O <=> 2-Oxoglutarate + Ammonia + NADH + H+ (R00243, EC 1.4.1.2, 1.4.1.3). Catalysed by glutamate dehydrogenase (NAD(P)+): A11S_1532; glutamate dehydrogenase: A11S_260.
* L-Glutamate <=> Ammonia + 2-Oxoglutarate. L-Glutamate + NADP+ + H2O <=> 2-Oxoglutarate + Ammonia + NADPH + H+ (R00248, EC 1.4.1.3). Catalysed by glutamate dehydrogenase (NAD(P)+): A11S_1532.
* L-Glutamate => L-Glutamine. ATP + L-Glutamate + Ammonia <=> ADP + Orthophosphate + L-Glutamine (R00253, EC 6.3.1.2). Catalysed by glutamine synthetase: A11S_1318.
* L-Glutamine => Ammonia + L-Glutamate. L-Glutamine + H2O <=> L-Glutamate + Ammonia (R00256, EC 6.3.5.5). Catalysed by carbamoyl-phosphate synthase large subunit: A11S_1514; carbamoyl-phosphate synthase small subunit: A11S_1512.
* L-Glutamine => Carbamoyl phosphate. 2 ATP + L-Glutamine + HCO3- + H2O <=> 2 ADP + Orthophosphate + L-Glutamate + Carbamoyl phosphate (R00575, EC 6.3.5.5). Catalysed by carbamoyl-phosphate synthase large subunit: A11S_1514; carbamoyl-phosphate synthase small subunit: A11S_1512.
* L-Glutamine => D-Glucosamine 6-phosphate. L-Glutamine + D-Fructose 6-phosphate <=> L-Glutamate + D-Glucosamine 6-phosphate (R00768, EC 2.6.1.16). Catalysed by glutamine---fructose-6-phosphate transaminase (isomerizing): A11S_2333.
* (S)-1-Pyrroline-5-carboxylate <=> L-Glutamate. (S)-1-Pyrroline-5-carboxylate + NAD+ + 2 H2O <=> L-Glutamate + NADH + H+ (R00707, EC 1.2.1.88). Catalysed by RHH-type transcriptional regulator, proline utilization regulon repressor / proline dehydrogenase / delta 1-pyrroline-5-carboxylate dehydrogenase: A11S_203.
* (S)-1-Pyrroline-5-carboxylate <=> L-Glutamate. (S)-1-Pyrroline-5-carboxylate + NADP+ + 2 H2O <=> L-Glutamate + NADPH + H+ (R00708, EC 1.2.1.88). Catalysed by RHH-type transcriptional regulator, proline utilization regulon repressor / proline dehydrogenase / delta 1-pyrroline-5-carboxylate dehydrogenase: A11S_203.
* Pyruvate => L-Alanine. L-Alanine + NAD+ + H2O <=> Pyruvate + Ammonia + NADH + H+ (R00396, EC 1.4.1.1). Catalysed by alanine dehydrogenase: A11S_1307.
* L-Aspartate <=> Oxaloacetate. L-Aspartate + 2-Oxoglutarate <=> Oxaloacetate + L-Glutamate (R00355, EC 2.6.1.1). Catalysed by aspartate aminotransferase: A11S_1528, A11S_229.
* L-Aspartate <=> L-Asparagine. ATP + L-Aspartate + L-Glutamine + H2O <=> AMP + Diphosphate + L-Asparagine + L-Glutamate (R00578, EC 6.3.5.4). Catalysed by asparagine synthase (glutamine-hydrolysing): A11S_971, A11S_978.
* L-Aspartate => N6-(1,2-Dicarboxyethyl)-AMP. GTP + IMP + L-Aspartate <=> GDP + Orthophosphate + N6-(1,2-Dicarboxyethyl)-AMP (R01135, EC 6.3.4.4). Catalysed by adenylosuccinate synthase: A11S_507.
* N6-(1,2-Dicarboxyethyl)-AMP => Fumarate. N6-(1,2-Dicarboxyethyl)-AMP <=> Fumarate + AMP (R01083, EC 4.3.2.2). Catalysed by adenylosuccinate lyase: A11S_1700.
* L-Aspartate => N-Carbamoyl-L-aspartate. Carbamoyl phosphate + L-Aspartate <=> Orthophosphate + N-Carbamoyl-L-aspartate (R01397, EC 2.1.3.2). Catalysed by aspartate carbamoyltransferase catalytic subunit: A11S_1852.

[Compounds on the reference map, across all species]
Ammonia; Pyruvate; L-Glutamate; 2-Oxoglutarate; Oxaloacetate; L-Alanine; Succinate; L-Aspartate; L-Glutamine; Fumarate; L-Asparagine; Citrate; Carbamoyl phosphate; Succinate semialdehyde; 4-Aminobutanoate; D-Glucosamine 6-phosphate; D-Aspartate; N-Carbamoyl-L-aspartate; 2-Oxoglutaramate; N-Acetyl-L-aspartate; 2-Oxosuccinamate; 5-Phosphoribosylamine; N-(L-Arginino)succinate; N6-(1,2-Dicarboxyethyl)-AMP; (S)-1-Pyrroline-5-carboxylate; N-Acetylaspartylglutamate; beta-Citryl-L-glutamate; N-Acetylaspartylglutamylglutamate

[Related pathways]
* Glycolysis / Gluconeogenesis; Citrate cycle (TCA cycle); Arginine biosynthesis; Purine metabolism; Pyrimidine metabolism; Glycine, serine and threonine metabolism; Monobactam biosynthesis; Lysine biosynthesis; Arginine and proline metabolism; beta-Alanine metabolism; Cyanoamino acid metabolism; D-Amino acid metabolism; Glutathione metabolism; Amino sugar and nucleotide sugar metabolism; Pyruvate metabolism; Glyoxylate and dicarboxylate metabolism; Butanoate metabolism; C5-Branched dibasic acid metabolism; Nicotinate and nicotinamide metabolism; Pantothenate and CoA biosynthesis; Porphyrin metabolism; Nitrogen metabolism
